One subsystem of AGORA2 Streptococcus agalactiae MRI Z1 206, a genome-scale metabolic model of Streptococcus agalactiae MRI Z1 206, version 2.01: 464 reactions and 133 genes (part 1 of 3).

- 1-hydroxy S-ibuprofen-glucuronide [extracellular space] + H+ [extracellular space] -> 1-hydroxy S-ibuprofen-glucuronide [cytosol] + H+ [cytosol]. Glucuronate transport in via proton symport (in),1-hydroxy S-ibuprofen-glucuronide, no gene assigned.
- 1-hydroxy S-ibuprofen [cytosol] -> 1-hydroxy S-ibuprofen [extracellular space]. beta-glucuronidase reaction product export,1-hydroxy S-ibuprofen, no gene assigned.
- 1-OH-midazolam-glucuronide [extracellular space] + H+ [extracellular space] -> 1-OH-midazolam-glucuronide [cytosol] + H+ [cytosol]. Glucuronate transport in via proton symport 1-OH-midazolam-glucuronide, no gene assigned.
- 1-OH-midazolam [cytosol] -> 1-OH-midazolam [extracellular space]. beta-glucuronidase reaction product export 1-OH-midazolam, no gene assigned.
- 2-hydroxy-atorvastatin-acyl-glucuronide [extracellular space] + H+ [extracellular space] -> 2-hydroxy-atorvastatin-acyl-glucuronide [cytosol] + H+ [cytosol]. Glucuronate transport in via proton symport 2-hydroxy-atorvastatin-acyl-glucuronide, no gene assigned.
- 2-hydroxy-atorvastatin-acid / ortho-hydroxy-atorvastatin acid [cytosol] -> 2-hydroxy-atorvastatin-acid / ortho-hydroxy-atorvastatin acid [extracellular space]. beta-glucuronidase reaction product export 2-hydroxy-atorvastatin-acid / ortho-hydroxy-atorvastatin acid, no gene assigned.
- 2-hydroxy-atorvastatin-lactone-glucuronide [extracellular space] + H+ [extracellular space] -> 2-hydroxy-atorvastatin-lactone-glucuronide [cytosol] + H+ [cytosol]. Glucuronate transport in via proton symport 2-hydroxy-atorvastatin-lactone-glucuronide, no gene assigned.
- 2-hydroxy-atorvastatin-lactone / ortho-hydroxy-atorvastatin lactone [cytosol] -> 2-hydroxy-atorvastatin-lactone / ortho-hydroxy-atorvastatin lactone [extracellular space]. beta-glucuronidase reaction product export 2-hydroxy-atorvastatin-lactone / ortho-hydroxy-atorvastatin lactone, no gene assigned.
- 2-hydroxy S-ibuprofen-glucuronide [extracellular space] + H+ [extracellular space] -> 2-hydroxy S-ibuprofen-glucuronide [cytosol] + H+ [cytosol]. Glucuronate transport in via proton symport (in),2-hydroxy S-ibuprofen-glucuronide, no gene assigned.
- 2-hydroxy-S-ibuprofen [cytosol] -> 2-hydroxy-S-ibuprofen [extracellular space]. beta-glucuronidase reaction product export,2-hydroxy-S-ibuprofen, no gene assigned.
- 2-Hydroxy Carbamazepine Glucuronide [extracellular space] + H+ [extracellular space] -> 2-Hydroxy Carbamazepine Glucuronide [cytosol] + H+ [cytosol]. Glucuronate transport in via proton symport 2-Hydroxy Carbamazepine Glucuronide, no gene assigned.
- 2-Hydroxycarbamazepine [cytosol] -> 2-Hydroxycarbamazepine [extracellular space]. beta-glucuronidase reaction product export 2-Hydroxycarbamazepine, no gene assigned.
- 2-Hydroxymetronidazole Glucuronide [extracellular space] + H+ [extracellular space] -> 2-Hydroxymetronidazole Glucuronide [cytosol] + H+ [cytosol]. Glucuronate transport in via proton symport 2-Hydroxymetronidazole Glucuronide, no gene assigned.
- 2-Hydroxymetronidazole [cytosol] -> 2-Hydroxymetronidazole [extracellular space]. beta-glucuronidase reaction product export 2-Hydroxymetronidazole, no gene assigned.
- 3-hydroxy S-ibuprofen-glucuronide [extracellular space] + H+ [extracellular space] -> 3-hydroxy S-ibuprofen-glucuronide [cytosol] + H+ [cytosol]. Glucuronate transport in via proton symport (in),3-hydroxy S-ibuprofen-glucuronide, no gene assigned.
- 3-hydroxy S-ibuprofen [cytosol] -> 3-hydroxy S-ibuprofen [extracellular space]. beta-glucuronidase reaction product export,3-hydroxy S-ibuprofen, no gene assigned.
- 3-methoxy-acetaminophen [cytosol] -> 3-methoxy-acetaminophen [extracellular space]. beta-glucuronidase reaction product export 3-methoxy-acetaminophen, no gene assigned.
- 3-Hydroxy Carbamazepine Glucuronide [extracellular space] + H+ [extracellular space] -> 3-Hydroxy Carbamazepine Glucuronide [cytosol] + H+ [cytosol]. Glucuronate transport in via proton symport 3-Hydroxy Carbamazepine Glucuronide, no gene assigned.
- 3-Hydroxycarbamazepine [cytosol] -> 3-Hydroxycarbamazepine [extracellular space]. beta-glucuronidase reaction product export 3-Hydroxycarbamazepine, no gene assigned.
- 3-Hydroxydesloratadine Glucuronide [extracellular space] + H+ [extracellular space] -> 3-Hydroxydesloratadine Glucuronide [cytosol] + H+ [cytosol]. Glucuronate transport in via proton symport 3-Hydroxydesloratadine Glucuronide, no gene assigned.
- 3-Hydroxydesloratadine [cytosol] -> 3-Hydroxydesloratadine [extracellular space]. beta-glucuronidase reaction product export 3-Hydroxydesloratadine, no gene assigned.
- 3-Hydroxy N-Desethylamiodarone Glucuronide (3-Hydroxy_MDEA_Glc) (M15) [extracellular space] + H+ [extracellular space] -> 3-Hydroxy N-Desethylamiodarone Glucuronide (3-Hydroxy_MDEA_Glc) (M15) [cytosol] + H+ [cytosol]. Glucuronate transport in via proton symport 3-Hydroxy N-Desethylamiodarone Glucuronide (3-Hydroxy_MDEA_Glc) (M15), no gene assigned.
- 3-Hydroxy N-Desethylamiodarone (3-Hydroxy_MDEA) (M8) [cytosol] -> 3-Hydroxy N-Desethylamiodarone (3-Hydroxy_MDEA) (M8) [extracellular space]. beta-glucuronidase reaction product export 3-Hydroxy N-Desethylamiodarone (3-Hydroxy_MDEA) (M8), no gene assigned.
- 3-Hydroxymorphinan O-Glucuronide [extracellular space] + H+ [extracellular space] -> 3-Hydroxymorphinan O-Glucuronide [cytosol] + H+ [cytosol]. Glucuronate transport in via proton symport 3-Hydroxymorphinan O-Glucuronide, no gene assigned.
- 3-Hydroxymorphinan [cytosol] -> 3-Hydroxymorphinan [extracellular space]. beta-glucuronidase reaction product export 3-Hydroxymorphinan, no gene assigned.
- 4-Dehydroxytempol 1-O-Glucuronide [extracellular space] + H+ [extracellular space] -> 4-Dehydroxytempol 1-O-Glucuronide [cytosol] + H+ [cytosol]. Glucuronate transport in via proton symport 4-Dehydroxytempol 1-O-Glucuronide, no gene assigned.
- 4-Dehydroxytempol [cytosol] -> 4-Dehydroxytempol [extracellular space]. beta-glucuronidase reaction product export 4-Dehydroxytempol, no gene assigned.
- 4-OH-midazolam-glucuronide [extracellular space] + H+ [extracellular space] -> 4-OH-midazolam-glucuronide [cytosol] + H+ [cytosol]. Glucuronate transport in via proton symport 4-OH-midazolam-glucuronide, no gene assigned.
- 4-OH-midazolam [cytosol] -> 4-OH-midazolam [extracellular space]. beta-glucuronidase reaction product export 4-OH-midazolam, no gene assigned.
- 4-Hydroxydiclofenac Glucuronide [extracellular space] + H+ [extracellular space] -> 4-Hydroxydiclofenac Glucuronide [cytosol] + H+ [cytosol]. Glucuronate transport in via proton symport 4-Hydroxydiclofenac Glucuronide, no gene assigned.
- 4-Hydroxydiclofenac [cytosol] -> 4-Hydroxydiclofenac [extracellular space]. beta-glucuronidase reaction product export 4-Hydroxydiclofenac, no gene assigned.
- 4-Hydroxybenzyl Ketoprofen Glucuronide [extracellular space] + H+ [extracellular space] -> 4-Hydroxybenzyl Ketoprofen Glucuronide [cytosol] + H+ [cytosol]. Glucuronate transport in via proton symport 4-Hydroxybenzyl Ketoprofen Glucuronide, no gene assigned.
- 4-Hydroxybenzyl Ketoprofen [cytosol] -> 4-Hydroxybenzyl Ketoprofen [extracellular space]. beta-glucuronidase reaction product export 4-Hydroxybenzyl Ketoprofen, no gene assigned.
- 4-Hydroxy Levamisole Glucuronide [extracellular space] + H+ [extracellular space] -> 4-Hydroxy Levamisole Glucuronide [cytosol] + H+ [cytosol]. Glucuronate transport in via proton symport 4-Hydroxy Levamisole Glucuronide, no gene assigned.
- 4-Hydroxy Levamisole (M1) [cytosol] -> 4-Hydroxy Levamisole (M1) [extracellular space]. beta-glucuronidase reaction product export 4-Hydroxy Levamisole (M1), no gene assigned.
- 4-Hydroxymethamphetamine Glucuronide [extracellular space] + H+ [extracellular space] -> 4-Hydroxymethamphetamine Glucuronide [cytosol] + H+ [cytosol]. Glucuronate transport in via proton symport 4-Hydroxymethamphetamine Glucuronide, no gene assigned.
- 4-Hydroxymethamphetamine [cytosol] -> 4-Hydroxymethamphetamine [extracellular space]. beta-glucuronidase reaction product export 4-Hydroxymethamphetamine, no gene assigned.
- 4-Hydroxypropranolol Glucuronide [extracellular space] + H+ [extracellular space] -> 4-Hydroxypropranolol Glucuronide [cytosol] + H+ [cytosol]. Glucuronate transport in via proton symport 4-Hydroxypropranolol Glucuronide, no gene assigned.
- 4-Hydroxypropanolol [cytosol] -> 4-Hydroxypropanolol [extracellular space]. beta-glucuronidase reaction product export 4-Hydroxypropanolol, no gene assigned.
- 4-Hydroxy Triazolam Glucuronide [extracellular space] + H+ [extracellular space] -> 4-Hydroxy Triazolam Glucuronide [cytosol] + H+ [cytosol]. Glucuronate transport in via proton symport 4-Hydroxy Triazolam Glucuronide, no gene assigned.
- 4-Hydroxytriazolam [cytosol] -> 4-Hydroxytriazolam [extracellular space]. beta-glucuronidase reaction product export 4-Hydroxytriazolam, no gene assigned.
- 4-Hydroxyvoriconazole Glucuronide [extracellular space] + H+ [extracellular space] -> 4-Hydroxyvoriconazole Glucuronide [cytosol] + H+ [cytosol]. Glucuronate transport in via proton symport 4-Hydroxyvoriconazole Glucuronide, no gene assigned.
- 4-Hydroxyvoriconazole [cytosol] -> 4-Hydroxyvoriconazole [extracellular space]. beta-glucuronidase reaction product export 4-Hydroxyvoriconazole, no gene assigned.
- 5-hydroxy-fluvastatin-glucuronide [extracellular space] + H+ [extracellular space] -> 5-hydroxy-fluvastatin-glucuronide [cytosol] + H+ [cytosol]. Glucuronate transport in via proton symport 5-hydroxy-fluvastatin-glucuronide, no gene assigned.
- 5-hydroxy-fluvastatin [cytosol] -> 5-hydroxy-fluvastatin [extracellular space]. beta-glucuronidase reaction product export 5-hydroxy-fluvastatin, no gene assigned.
- 5-Hydroxy-Sulfapyridine-O-Glucuronide [extracellular space] + H+ [extracellular space] -> 5-Hydroxy-Sulfapyridine-O-Glucuronide [cytosol] + H+ [cytosol]. Glucuronate transport in via proton symport 5-Hydroxy-Sulfapyridine-O-Glucuronide, no gene assigned.
- 5-Hydroxy-Sulfapyridine [cytosol] -> 5-Hydroxy-Sulfapyridine [extracellular space]. beta-glucuronidase reaction product export 5-Hydroxy-Sulfapyridine, no gene assigned.
- 6-beta-OH-gliclazide-glucuronide [extracellular space] + H+ [extracellular space] -> 6-beta-OH-gliclazide-glucuronide [cytosol] + H+ [cytosol]. Glucuronate transport in via proton symport 6-beta-OH-gliclazide-glucuronide, no gene assigned.
- 6-beta-OH-gliclazide [cytosol] -> 6-beta-OH-gliclazide [extracellular space]. beta-glucuronidase reaction product export 6-beta-OH-gliclazide, no gene assigned.
- 6-hydroxy-fluvastatin-glucuronide [extracellular space] + H+ [extracellular space] -> 6-hydroxy-fluvastatin-glucuronide [cytosol] + H+ [cytosol]. Glucuronate transport in via proton symport 6-hydroxy-fluvastatin-glucuronide, no gene assigned.
- 6-hydroxy-fluvastatin [cytosol] -> 6-hydroxy-fluvastatin [extracellular space]. beta-glucuronidase reaction product export 6-hydroxy-fluvastatin, no gene assigned.
- 7-beta-OH-gliclazide-glucuronide [extracellular space] + H+ [extracellular space] -> 7-beta-OH-gliclazide-glucuronide [cytosol] + H+ [cytosol]. Glucuronate transport in via proton symport (in),7-beta-OH-gliclazide-glucuronide, no gene assigned.
- 7-beta-OH-gliclazide [cytosol] -> 7-beta-OH-gliclazide [extracellular space]. beta-glucuronidase reaction product export,7-beta-OH-gliclazide, no gene assigned.
- 7-hydroxy-Efavirenz Glucuronide [extracellular space] + H+ [extracellular space] -> 7-hydroxy-Efavirenz Glucuronide [cytosol] + H+ [cytosol]. Glucuronate transport in via proton symport 7-hydroxy-Efavirenz Glucuronide, no gene assigned.
- 7-hydroxy-Efavirenz [cytosol] -> 7-hydroxy-Efavirenz [extracellular space]. beta-glucuronidase reaction product export 7-hydroxy-Efavirenz, no gene assigned.
- 8,14-Dihydroxyefavirenz Glucuronide [extracellular space] + H+ [extracellular space] -> 8,14-Dihydroxyefavirenz Glucuronide [cytosol] + H+ [cytosol]. Glucuronate transport in via proton symport 8 14-Dihydroxyefavirenz Glucuronide, no gene assigned.
- 8,14-Dihydroxyefavirenz [cytosol] -> 8,14-Dihydroxyefavirenz [extracellular space]. beta-glucuronidase reaction product export 8 14-Dihydroxyefavirenz, no gene assigned.
- 8-hydroxy-Efavirenz Glucuronide [extracellular space] + H+ [extracellular space] -> 8-hydroxy-Efavirenz Glucuronide [cytosol] + H+ [cytosol]. Glucuronate transport in via proton symport 8-hydroxy-Efavirenz Glucuronide, no gene assigned.
- 8-hydroxy-Efavirenz [cytosol] -> 8-hydroxy-Efavirenz [extracellular space]. beta-glucuronidase reaction product export 8-hydroxy-Efavirenz, no gene assigned.
- Acetaldehyde [extracellular space] <-> Acetaldehyde [cytosol]. Acetaldehyde Reversible Transport, no gene assigned.
- N-acetyl-D-glucosamine [extracellular space] + H+ [extracellular space] -> N-acetyl-D-glucosamine [cytosol] + H+ [cytosol]. N-acetylglucosamine transport via proton symport irreversible, no gene assigned.
- N-acetyl-D-glucosamine [extracellular space] + Phosphoenolpyruvate [cytosol] -> N-acetyl-D-glucosamine 6-phosphate(2-) [cytosol] + Pyruvate [cytosol]. N-Acetyl-D-glucosamine transport via PEP:Pyr PTS (EC 2.7.1.69), encoded by unknown genes and SAG0119_RS0100665.
- Acetaminophen glucuronide [extracellular space] + H+ [extracellular space] -> Acetaminophen glucuronide [cytosol] + H+ [cytosol]. Glucuronate transport in via proton symport Acetaminophen glucuronide, no gene assigned.
- Acetaminophen Glucuronide [extracellular space] + H+ [extracellular space] -> Acetaminophen Glucuronide [cytosol] + H+ [cytosol]. Glucuronate transport in via proton symport Acetaminophen Glucuronide, no gene assigned.
- acetaminophen/ paracetamol [cytosol] -> acetaminophen/ paracetamol [extracellular space]. beta-glucuronidase reaction product export Acetaminophen, no gene assigned.
- N-acetylneuraminate [extracellular space] + ATP [cytosol] + H2O [cytosol] -> N-acetylneuraminate [cytosol] + ADP [cytosol] + H+ [cytosol] + phosphate [cytosol]. N-acetylneuraminic acid uptake via ABC transporter, no gene assigned.
- (R)-Acetoin [extracellular space] <-> (R)-Acetoin [cytosol]. R acetoin diffusion, no gene assigned.
- Acetyl 4-Aminobenzoylglycine Glucuronide [extracellular space] + H+ [extracellular space] -> Acetyl 4-Aminobenzoylglycine Glucuronide [cytosol] + H+ [cytosol]. Glucuronate transport in via proton symport Acetyl 4-Aminobenzoylglycine Glucuronide, no gene assigned.
- Acetyl 4-Aminobenzoylglycine [cytosol] -> Acetyl 4-Aminobenzoylglycine [extracellular space]. beta-glucuronidase reaction product export Acetyl 4-Aminobenzoylglycine, no gene assigned.
- Acetate [extracellular space] <-> Acetate [cytosol]. acetate transporter, no gene assigned.
- Adenosylcobalamin [extracellular space] + ATP [cytosol] + H2O [cytosol] -> Adenosylcobalamin [cytosol] + ADP [cytosol] + H+ [cytosol] + phosphate [cytosol]. Adenosylcobalamin transport via ABC system, encoded by 1154843.3.204_58.peg.
- L-alanyl-L-aspartate [extracellular space] + ATP [cytosol] + H2O [cytosol] -> ADP [cytosol] + L-alanyl-L-aspartate [cytosol] + H+ [cytosol] + phosphate [cytosol]. L-alanyl-L-aspartate transport via ABC system, encoded by SAG0119_RS0102140 or (SAG0119_RS0108105 or SAG0119_RS0102130) or (SAG0119_RS0102135 or SAG0119_RS0108110) or (SAG0119_RS0110165 or SAG0119_RS0102120).
- L-alanyl-L-glutamine [extracellular space] + ATP [cytosol] + H2O [cytosol] -> ADP [cytosol] + L-alanyl-L-glutamine [cytosol] + H+ [cytosol] + phosphate [cytosol]. L-alanyl-L-glutamine transport via ABC system, encoded by SAG0119_RS0102140 or (SAG0119_RS0102130 or SAG0119_RS0108105) or (SAG0119_RS0102135 or SAG0119_RS0108110) or (SAG0119_RS0110165 or SAG0119_RS0102120).
- L-alanyl-L-glutamate [extracellular space] + ATP [cytosol] + H2O [cytosol] -> ADP [cytosol] + L-alanyl-L-glutamate [cytosol] + H+ [cytosol] + phosphate [cytosol]. L-alanyl-L-glutamate transport via ABC system, encoded by SAG0119_RS0102140 or (SAG0119_RS0108105 or SAG0119_RS0102130) or (SAG0119_RS0108110 or SAG0119_RS0102135) or (SAG0119_RS0110165 or SAG0119_RS0102120).
- L-alanylglycine [extracellular space] + ATP [cytosol] + H2O [cytosol] -> ADP [cytosol] + L-alanylglycine [cytosol] + H+ [cytosol] + phosphate [cytosol]. L-alanylglycine transport via ABC system, encoded by SAG0119_RS0102140 or (SAG0119_RS0102130 or SAG0119_RS0108105) or (SAG0119_RS0102135 or SAG0119_RS0108110) or (SAG0119_RS0102120 or SAG0119_RS0110165).
- L-alanyl-L-histidine [extracellular space] + ATP [cytosol] + H2O [cytosol] -> ADP [cytosol] + L-alanyl-L-histidine [cytosol] + H+ [cytosol] + phosphate [cytosol]. L-alanyl-L-histidine transport via ABC system, encoded by SAG0119_RS0102140 or (SAG0119_RS0102130 or SAG0119_RS0108105) or (SAG0119_RS0108110 or SAG0119_RS0102135) or (SAG0119_RS0102120 or SAG0119_RS0110165).
- L-alanyl-L-leucine [extracellular space] + ATP [cytosol] + H2O [cytosol] -> ADP [cytosol] + L-alanyl-L-leucine [cytosol] + H+ [cytosol] + phosphate [cytosol]. L-alanyl-L-leucine transport via ABC system, encoded by SAG0119_RS0102140 or (SAG0119_RS0108105 or SAG0119_RS0102130) or (SAG0119_RS0102135 or SAG0119_RS0108110) or (SAG0119_RS0110165 or SAG0119_RS0102120).
- L-alanyl-L-threonine [extracellular space] + ATP [cytosol] + H2O [cytosol] -> ADP [cytosol] + L-alanyl-L-threonine [cytosol] + H+ [cytosol] + phosphate [cytosol]. L-alanyl-L-threonine transport via ABC system, encoded by SAG0119_RS0102140 or (SAG0119_RS0108105 or SAG0119_RS0102130) or (SAG0119_RS0102135 or SAG0119_RS0108110) or (SAG0119_RS0110165 or SAG0119_RS0102120).
- L-alanine [extracellular space] + H+ [extracellular space] <-> L-alanine [cytosol] + H+ [cytosol]. L-Alanine Reversible Transport via Proton Symport, no gene assigned.
- 4-Hydroxyalprazolam Glucuronide [extracellular space] + H+ [extracellular space] -> 4-Hydroxyalprazolam Glucuronide [cytosol] + H+ [cytosol]. Glucuronate transport in via proton symport 4-Hydroxyalprazolam Glucuronide, no gene assigned.
- 4-Hydroxyalprazolam [cytosol] -> 4-Hydroxyalprazolam [extracellular space]. beta-glucuronidase reaction product export 4-Hydroxyalprazolam, no gene assigned.
- Alpha-Hydroxyalprazolam Glucuronide [extracellular space] + H+ [extracellular space] -> Alpha-Hydroxyalprazolam Glucuronide [cytosol] + H+ [cytosol]. Glucuronate transport in via proton symport Alpha-Hydroxyalprazolam Glucuronide, no gene assigned.
- Alpha-Hydroxyalprazolam [cytosol] -> Alpha-Hydroxyalprazolam [extracellular space]. beta-glucuronidase reaction product export Alpha-Hydroxyalprazolam, no gene assigned.
- Desmethylalfentanil Glucuronide (AM14 Glucuronide) [extracellular space] + H+ [extracellular space] -> Desmethylalfentanil Glucuronide (AM14 Glucuronide) [cytosol] + H+ [cytosol]. Glucuronate transport in via proton symport Desmethylalfentanil Glucuronide (AM14 Glucuronide), no gene assigned.
- Desmethylalfentanil (AM14) [cytosol] -> Desmethylalfentanil (AM14) [extracellular space]. beta-glucuronidase reaction product export Desmethylalfentanil (AM14), no gene assigned.
- AM1c (cyclosporine) [cytosol] -> AM1c (cyclosporine) [extracellular space]. beta-glucuronidase reaction product export AM1c (cyclosporine), no gene assigned.
- AM1c-glucuronide (cyclosporine) [extracellular space] + H+ [extracellular space] -> AM1c-glucuronide (cyclosporine) [cytosol] + H+ [cytosol]. Glucuronate transport in via proton symport AM1c-glucuronide (cyclosporine), no gene assigned.
- N-(4-Hydroxyphenyl)Propanamide Glucuronide (AM5 Glucuronide) [extracellular space] + H+ [extracellular space] -> N-(4-Hydroxyphenyl)Propanamide Glucuronide (AM5 Glucuronide) [cytosol] + H+ [cytosol]. Glucuronate transport in via proton symport N-(4-Hydroxyphenyl)Propanamide Glucuronide (AM5 Glucuronide), no gene assigned.
- N-(4-Hydroxyphenyl)Propanamide (AM5) [cytosol] -> N-(4-Hydroxyphenyl)Propanamide (AM5) [extracellular space]. beta-glucuronidase reaction product export N-(4-Hydroxyphenyl)Propanamide (AM5), no gene assigned.
- Desmethylnoralfentanil Glucuronide (AM6 Glucuronide) [extracellular space] + H+ [extracellular space] -> Desmethylnoralfentanil Glucuronide (AM6 Glucuronide) [cytosol] + H+ [cytosol]. Glucuronate transport in via proton symport Desmethylnoralfentanil Glucuronide (AM6 Glucuronide), no gene assigned.
- Desmethylnoralfentanil (AM6) [cytosol] -> Desmethylnoralfentanil (AM6) [extracellular space]. beta-glucuronidase reaction product export Desmethylnoralfentanil (AM6), no gene assigned.
- Carboxylamiodarone Glucuronide (M19) [extracellular space] + H+ [extracellular space] -> Carboxylamiodarone Glucuronide (M19) [cytosol] + H+ [cytosol]. Glucuronate transport in via proton symport Carboxylamiodarone Glucuronide (M19), no gene assigned.
- Carboxylamiodarone (M12) [cytosol] -> Carboxylamiodarone (M12) [extracellular space]. beta-glucuronidase reaction product export Carboxylamiodarone (M12), no gene assigned.
- Amiodarone Glucuronide (M16) [extracellular space] + H+ [extracellular space] -> Amiodarone Glucuronide (M16) [cytosol] + H+ [cytosol]. Glucuronate transport in via proton symport Amiodarone Glucuronide (M16), no gene assigned.
- Amiodarone [cytosol] -> Amiodarone [extracellular space]. beta-glucuronidase reaction product export Amiodarone, no gene assigned.
- Amantadine M6 Glucuronide [extracellular space] + H+ [extracellular space] -> Amantadine M6 Glucuronide [cytosol] + H+ [cytosol]. Glucuronate transport in via proton symport Amantadine M6 Glucuronide, no gene assigned.
- Oxidation Product Of M3 M6 [cytosol] -> Oxidation Product Of M3 M6 [extracellular space]. beta-glucuronidase reaction product export Oxidation Product Of M3 M6, no gene assigned.
- 4-Aminobenzoylglycine Glucuronide [extracellular space] + H+ [extracellular space] -> 4-Aminobenzoylglycine Glucuronide [cytosol] + H+ [cytosol]. Glucuronate transport in via proton symport 4-Aminobenzoylglycine Glucuronide, no gene assigned.
- 4-Aminobenzoylglycine [cytosol] -> 4-Aminobenzoylglycine [extracellular space]. beta-glucuronidase reaction product export 4-Aminobenzoylglycine, no gene assigned.
- Arbutin [extracellular space] + Phosphoenolpyruvate [cytosol] -> Arbutin 6-phosphate [cytosol] + Pyruvate [cytosol]. arbutin transport via PEP:Pyr PTS, encoded by (SAG0119_RS0100825 or SAG0119_RS0109070) and (SAG0119_RS0100825 or SAG0119_RS0109070) and SAG0119_RS0100665 and (SAG0119_RS0109070 or SAG0119_RS0100825) and unknown gene.
- L-arabinose [extracellular space] + ATP [cytosol] + H2O [cytosol] -> ADP [cytosol] + L-arabinose [cytosol] + H+ [cytosol] + phosphate [cytosol]. L-arabinose transport via ABC system (EC 3.6.3.17), encoded by (SAG0119_RS0102420 and unknown genes or SAG0119_RS0105525.
- L-arginine [extracellular space] + ATP [cytosol] + H2O [cytosol] -> ADP [cytosol] + L-arginine [cytosol] + H+ [cytosol] + phosphate [cytosol]. L-arginine transport via ABC system (EC 3.6.3.21), encoded by 1154843.3.411_30.peg.
- L-arginine [extracellular space] + Ornithine [cytosol] <-> L-arginine [cytosol] + Ornithine [extracellular space]. Y+Lat2 Utilized Transport, encoded by 1154843.3.1205.peg or 1154843.3.1271.peg.
- L-arginine [extracellular space] + H+ [extracellular space] -> L-arginine [cytosol] + H+ [cytosol]. L arginine transport in via proton symport, no gene assigned.
- Arsenobetaine [extracellular space] + ATP [cytosol] + H2O [cytosol] -> ADP [cytosol] + Arsenobetaine [cytosol] + H+ [cytosol] + phosphate [cytosol]. arsenobetaine transport in via ABC system, encoded by SAG0119_RS0105195 and SAG0119_RS0105200 and SAG0119_RS0105195.
- Arsenobetaine [extracellular space] + H+ [extracellular space] <-> Arsenobetaine [cytosol] + H+ [cytosol]. arsenobetaine transport in via proton symport, encoded by SAG0119_RS0109505.
- L-asparagine [extracellular space] + H+ [extracellular space] <-> L-asparagine [cytosol] + H+ [cytosol]. L-asparagine reversible transport via proton symport, no gene assigned.
- L-aspartate [extracellular space] + H+ [extracellular space] <-> L-aspartate [cytosol] + H+ [cytosol]. L-aspartate reversible transport via proton symport, no gene assigned.
- atorvastatin-acid [cytosol] -> atorvastatin-acid [extracellular space]. beta-glucuronidase reaction product export atorvastatin-acid, no gene assigned.
- atorvastatin-acyl-glucuronide / G2 [extracellular space] + H+ [extracellular space] -> atorvastatin-acyl-glucuronide / G2 [cytosol] + H+ [cytosol]. Glucuronate transport in via proton symport atorvastatin-acyl-glucuronide / G2, no gene assigned.
- atorvastatin-ether-glucuronide -G1 [extracellular space] + H+ [extracellular space] -> atorvastatin-ether-glucuronide -G1 [cytosol] + H+ [cytosol]. Glucuronate transport in via proton symport atorvastatin-ether-glucuronide -G1, no gene assigned.
- atorvastatin-lactone-ether-glucuronide / G3 [extracellular space] + H+ [extracellular space] -> atorvastatin-lactone-ether-glucuronide / G3 [cytosol] + H+ [cytosol]. Glucuronate transport in via proton symport atorvastatin-lactone-ether-glucuronide / G3, no gene assigned.
- atorvastatin-lactone [cytosol] -> atorvastatin-lactone [extracellular space]. beta-glucuronidase reaction product export atorvastatin-lactone, no gene assigned.
- Bis-(P-Hydroxy-Phenyl)-Pyridyl-2-Methane Glucuronide [extracellular space] + H+ [extracellular space] -> Bis-(P-Hydroxy-Phenyl)-Pyridyl-2-Methane Glucuronide [cytosol] + H+ [cytosol]. Glucuronate transport in via proton symport Bis-(P-Hydroxy-Phenyl)-Pyridyl-2-Methane Glucuronide, no gene assigned.
- (Bis-(P-Hydroxyphenyl)-Pyridyl-2-Methane [cytosol] -> (Bis-(P-Hydroxyphenyl)-Pyridyl-2-Methane [extracellular space]. beta-glucuronidase reaction product export (Bis-(P-Hydroxyphenyl)-Pyridyl-2-Methane, no gene assigned.
- BILR 355 [cytosol] -> BILR 355 [extracellular space]. beta-glucuronidase reaction product export BILR 355, no gene assigned.
- BILR M10 [extracellular space] + H+ [extracellular space] -> BILR M10 [cytosol] + H+ [cytosol]. Glucuronate transport in via proton symport BILR M10, no gene assigned.
- BILR M12 [extracellular space] + H+ [extracellular space] -> BILR M12 [cytosol] + H+ [cytosol]. Glucuronate transport in via proton symport BILR M12, no gene assigned.
- BILR M14 [cytosol] -> BILR M14 [extracellular space]. beta-glucuronidase reaction product export BILR M14, no gene assigned.
- BILR M15 [extracellular space] + H+ [extracellular space] -> BILR M15 [cytosol] + H+ [cytosol]. Glucuronate transport in via proton symport BILR M15, no gene assigned.
- BILR M16 [extracellular space] + H+ [extracellular space] -> BILR M16 [cytosol] + H+ [cytosol]. Glucuronate transport in via proton symport BILR M16, no gene assigned.
- BILR M7 [cytosol] -> BILR M7 [extracellular space]. beta-glucuronidase reaction product export BILR M7, no gene assigned.
- Bosentan Glucuronide [extracellular space] + H+ [extracellular space] -> Bosentan Glucuronide [cytosol] + H+ [cytosol]. Glucuronate transport in via proton symport Bosentan Glucuronide, no gene assigned.
- Bosentan [cytosol] -> Bosentan [extracellular space]. beta-glucuronidase reaction product export Bosentan, no gene assigned.
- ATP [cytosol] + Biotin [extracellular space] + H2O [cytosol] -> ADP [cytosol] + Biotin [cytosol] + H+ [cytosol] + phosphate [cytosol]. Biotin transport via ABC system, encoded by 1154843.3.517_16.peg.
- Benzoic Acid Glucuronide [extracellular space] + H+ [extracellular space] -> Benzoic Acid Glucuronide [cytosol] + H+ [cytosol]. Glucuronate transport in via proton symport Benzoic Acid Glucuronide, no gene assigned.
- benzoate [cytosol] -> benzoate [extracellular space]. beta-glucuronidase reaction product export Benzoate, no gene assigned.
- S-carboxy ibuprofen glucuronide [extracellular space] + H+ [extracellular space] -> S-carboxy ibuprofen glucuronide [cytosol] + H+ [cytosol]. Glucuronate transport in via proton symport (in),S-carboxy ibuprofen glucuronide, no gene assigned.
- S-carboxy ibuprofen [cytosol] -> S-carboxy ibuprofen [extracellular space]. beta-glucuronidase reaction product export,S-carboxy ibuprofen, no gene assigned.
- calcium(2+) [extracellular space] + H+ [cytosol] -> calcium(2+) [cytosol] + H+ [extracellular space]. Calcium transport via proton antiport, irreversible, no gene assigned.
- Carbamazepine Glucuronide [extracellular space] + H+ [extracellular space] -> Carbamazepine Glucuronide [cytosol] + H+ [cytosol]. Glucuronate transport in via proton symport Carbamazepine Glucuronide, no gene assigned.
- Carbamazepine [cytosol] -> Carbamazepine [extracellular space]. beta-glucuronidase reaction product export Carbamazepine, no gene assigned.
- CD6168 Glucuronide [extracellular space] + H+ [extracellular space] -> CD6168 Glucuronide [cytosol] + H+ [cytosol]. Glucuronate transport in via proton symport CD6168 Glucuronide, no gene assigned.
- CD6168 [cytosol] -> CD6168 [extracellular space]. beta-glucuronidase reaction product export CD6168, no gene assigned.
- cellobiose [extracellular space] + Phosphoenolpyruvate [cytosol] -> 6-Phospho-beta-D-glucosyl-(1,4)-D-glucose [cytosol] + Pyruvate [cytosol]. cellobiose transport via PEPPyr PTS, encoded by (SAG0119_RS0108850 and SAG0119_RS0108840) or SAG0119_RS0108845.
- ATP [cytosol] + L-cysteinylglycine [extracellular space] + H2O [cytosol] -> ADP [cytosol] + L-cysteinylglycine [cytosol] + H+ [cytosol] + phosphate [cytosol]. L-cysteinylglycine transport via ABC system, encoded by SAG0119_RS0102140 or (SAG0119_RS0108105 or SAG0119_RS0102130) or (SAG0119_RS0102135 or SAG0119_RS0108110) or (SAG0119_RS0110165 or SAG0119_RS0102120).
- Chloramphenicol 3-Glucuronide [extracellular space] + H+ [extracellular space] -> Chloramphenicol 3-Glucuronide [cytosol] + H+ [cytosol]. Glucuronate transport in via proton symport Chloramphenicol 3-Glucuronide, no gene assigned.
- Chloramphenicol [cytosol] -> Chloramphenicol [extracellular space]. beta-glucuronidase reaction product export Chloramphenicol, no gene assigned.
- ATP [cytosol] + Choline [extracellular space] + H2O [cytosol] -> ADP [cytosol] + Choline [cytosol] + H+ [cytosol] + phosphate [cytosol]. choline transport via ABC system, encoded by SAG0119_RS0104025 and SAG0119_RS0104020 and SAG0119_RS0104030 and SAG0119_RS0104015.
- ATP [cytosol] + Choline sulfate [extracellular space] + H2O [cytosol] -> ADP [cytosol] + Choline sulfate [cytosol] + H+ [cytosol] + phosphate [cytosol]. Choline ABC transport, encoded by SAG0119_RS0104030 and SAG0119_RS0104015 and SAG0119_RS0104020 and SAG0119_RS0104025.
- Carboxycelecoxib Glucuronide [extracellular space] + H+ [extracellular space] -> Carboxycelecoxib Glucuronide [cytosol] + H+ [cytosol]. Glucuronate transport in via proton symport Carboxycelecoxib Glucuronide, no gene assigned.
- Carboxycelecoxib [cytosol] -> Carboxycelecoxib [extracellular space]. beta-glucuronidase reaction product export Carboxycelecoxib, no gene assigned.
- Celecoxib Glucuronide [extracellular space] + H+ [extracellular space] -> Celecoxib Glucuronide [cytosol] + H+ [cytosol]. Glucuronate transport in via proton symport Celecoxib Glucuronide, no gene assigned.
- Celecoxib [cytosol] -> Celecoxib [extracellular space]. beta-glucuronidase reaction product export Celecoxib, no gene assigned.
- Clopidogrel Carboxylic Acid [cytosol] -> Clopidogrel Carboxylic Acid [extracellular space]. beta-glucuronidase reaction product export Clopidogrel Carboxylic Acid, no gene assigned.
- Clopidogrel Acyl-Beta-D-Glucuronide [extracellular space] + H+ [extracellular space] -> Clopidogrel Acyl-Beta-D-Glucuronide [cytosol] + H+ [cytosol]. Glucuronate transport in via proton symport Clopidogrel Acyl-Beta-D-Glucuronide, no gene assigned.
- CO2 [extracellular space] <-> CO2 [cytosol]. CO2 Transporter via Diffusion, no gene assigned.
- Co2+ [cytosol] <-> Co2+ [extracellular space]. cobalt transport in/out via permease (no H+), encoded by SAG0119_RS0102520 or SAG0119_RS0100315 or SAG0119_RS0104680.
- ATP [cytosol] + L-Carnitine [extracellular space] + H2O [cytosol] -> ADP [cytosol] + L-Carnitine [cytosol] + H+ [cytosol] + phosphate [cytosol]. L-carnitine transport via ABC system, encoded by SAG0119_RS0104030 and SAG0119_RS0104015 and SAG0119_RS0104025 and SAG0119_RS0104020.
- cerivastatin-M1 [cytosol] -> cerivastatin-M1 [extracellular space]. beta-glucuronidase reaction product export cerivastatin-M1, no gene assigned.
- cerivastatin-M23 [cytosol] -> cerivastatin-M23 [extracellular space]. beta-glucuronidase reaction product export cerivastatin-M23, no gene assigned.
- ATP [cytosol] + crotonobetaine [extracellular space] + H2O [cytosol] -> ADP [cytosol] + crotonobetaine [cytosol] + H+ [cytosol] + phosphate [cytosol]. Crotono-betaine ABC transport, encoded by SAG0119_RS0105200 and SAG0119_RS0105195 and SAG0119_RS0105195.
- cerivastatin-M1-glucuronide [extracellular space] + H+ [extracellular space] -> cerivastatin-M1-glucuronide [cytosol] + H+ [cytosol]. Glucuronate transport in via proton symport cerivastatin-M1-glucuronide, no gene assigned.
- cerivastatin-M23-glucuronide [extracellular space] + H+ [extracellular space] -> cerivastatin-M23-glucuronide [cytosol] + H+ [cytosol]. Glucuronate transport in via proton symport cerivastatin-M23-glucuronide, no gene assigned.
- ATP [cytosol] + L-cysteine [extracellular space] + H2O [cytosol] -> ADP [cytosol] + L-cysteine [cytosol] + H+ [cytosol] + phosphate [cytosol]. L-cysteine transport via ABC system (EC 3.6.3.21), encoded by 1154843.3.1789_20.peg or 1154843.3.1790_19.peg or 1154843.3.865_19.peg.

Subsystem: Transport, extracellular